One subsystem of AGORA2 Mycobacterium avium subsp paratuberculosis S5, a genome-scale metabolic model of Mycobacterium avium subsp paratuberculosis S5, version 2.01: 12 reactions and 11 genes.
Reactions are grouped by the subsystem they have in other AGORA2 strains.

reaction | equation | compartment | EC | gene rule | PMID
N-Acyl-D-glucosamine 6-phosphate 2-epimerase | N-Acyl-D-mannosamine 6-phosphate ⇌ N-Acyl-D-glucosamine 6-phosphate | cytoplasm | - | D522_RS04455 or D522_RS13940 | -
Hexosaminidase | N,N-diacetylchitobiose + H2O ⇌ 2 N-acetyl-D-glucosamine | cytoplasm | 3.2.1.52 | D522_RS19485 | -
N-Acetyl-D-mannosamine 6-phosphate hydrolase | N-acetyl-D-mannosamine + phosphate ⇌ N-acetyl-D-mannosamine 6-phosphate(2-) + H2O | cytoplasm | - | WP_003879019.1 | -
N-acetylmannosamine 6-phosphate epimerase | N-acetyl-D-mannosamine 6-phosphate(2-) ⇌ N-acetyl-D-glucosamine 6-phosphate(2-) | cytoplasm | 5.1.3.9 | D522_RS13940 or D522_RS04455 | -
UDPglucosamine 4-epimerase | UDP-glucosamine ⇌ UDP-galactosamine | cytoplasm | - | D522_RS21095 | -
Glutamine-Fructose-6-Phosphate Transaminase | D-Fructose 6-phosphate + L-glutamine → D-Glucosamine 6-phosphate + L-glutamate | cytoplasm | 2.6.1.16 | 1247747.5.4743.peg | -
UDP-N-Acetylglucosamine Diphosphorylase | N-Acetyl-D-glucosamine 1-phosphate + H+ + UTP → Diphosphate + UDP-N-acetyl-alpha-D-glucosamine(2-) | cytoplasm | 2.7.7.23 | 1247747.5.1349_5_4.peg | -
UDP-N-acetylglucosamine 2-epimerase | UDP-N-acetyl-alpha-D-glucosamine(2-) ⇌ UDP-N-acetyl-D-mannosamine | cytoplasm | 5.1.3.14 | - | -
beta-1,4-N-acetylmannosaminyltransferase | UDP-N-acetyl-D-mannosamine + Undecaprenyl diphospho N-acetyl-glucosamine ⇌ N-Acetyl-beta-D-mannosaminyl-1,4-N-acetyl-D- glucosaminyldiphosphoundecaprenol + H+ + UDP | cytoplasm | 2.4.1.187 | - | -
UDP-N-Acetylglucosamine 4-Epimerase | UDP-N-acetyl-alpha-D-glucosamine(2-) ⇌ UDP-N-acetyl-D-galactosamine(2-) | cytoplasm | 5.1.3.7 | D522_RS21095 | -
UDP-N-acetylglucosamine 1-carboxyvinyltransferase (EC 2.5.1.7) | Phosphoenolpyruvate + UDP-N-acetyl-alpha-D-glucosamine(2-) ⇌ phosphate + UDP-N-acetyl-3-O-(1-carboxyvinyl)-D-glucosamine | cytoplasm | 2.5.1.7 | D522_RS04245 or WP_003877298.1 | -
UDPgalactopyranose mutase | UDP-D-galactose(2-) → UDP-D-galacto-1,4-furanose | cytoplasm | 5.4.99.9 | D522_RS01240 or WP_003876945.1 | -

Subsystem: Aminosugar metabolism